One subsystem of KBase model GCF_000203855.3, a genome-scale metabolic model of Lactiplantibacillus plantarum WCFS1: 8 reactions and 6 genes.
The model file names no subsystems; reactions are grouped by the subsystem or pathway that their identifiers have in BiGG, VMH, KEGG or MetaCyc, so a group may be only a fragment of its pathway.

- NADP + 5-Methyltetrahydrofolate <=> NADPH + H+ + 5-10-Methylenetetrahydrofolate in the cytosol. 5-methyltetrahydrofolate:NADP+ oxidoreductase (EC 1.5.1.20), encoded by lp_1374. KEGG R01224.
- NADP + 5-10-Methylenetetrahydrofolate <=> NADPH + 5-10-Methenyltetrahydrofolate in the cytosol. 5,10-methylenetetrahydrofolate:NADP+ oxidoreductase (EC 1.5.1.5), encoded by lp_1599. KEGG R01220.
- H2O + 5-10-Methenyltetrahydrofolate <=> H+ + 10-Formyltetrahydrofolate in the cytosol. 5,10-Methenyltetrahydrofolate 5-hydrolase(decyclizing) (EC 3.5.4.9), encoded by lp_1779 or lp_1599. KEGG R01655.
- ATP + Formate + Tetrahydrofolate <=> ADP + Phosphate + 10-Formyltetrahydrofolate in the cytosol. Formate:tetrahydrofolate ligase (ADP-forming) (EC 6.3.4.3), encoded by lp_1779. KEGG R00943.
- NAD + 5-Methyltetrahydrofolate <=> NADH + H+ + 5-10-Methylenetetrahydrofolate in the cytosol. 5-methyltetrahydrofolate:NAD+ oxidoreductase (EC 1.5.1.20), encoded by lp_1374. KEGG R07168.
- ATP + 5-Formyltetrahydrofolate => ADP + Phosphate + 5-10-Methenyltetrahydrofolate in the cytosol. 5-Formyltetrahydrofolate cyclo-ligase (ADP-forming) (EC 6.3.3.2), encoded by lp_1570. KEGG R02301.
- NADP + Tetrahydrofolate <=> NADPH + H+ + Dihydrofolate in the cytosol. 5,6,7,8-Tetrahydrofolate:NADP+ oxidoreductase (EC 1.5.1.3), encoded by lp_1869 and lp_2826. KEGG R00939.
- NADP + Dihydrofolate <=> NADPH + H+ + Folate in the cytosol. Dihydrofolate:NADP+ oxidoreductase (EC 1.5.1.3), encoded by lp_1869 and lp_2826. KEGG R02236.

Subsystem: One carbon pool by folate